Cardiolipin Biosynthesis CL(13:0/13:0/a-13:0/a-13:0) (SMP0225250)

Organism: Homo sapiens
Category: Metabolite Pathway / Metabolic

Description:
Cardiolipin (CL) is an important component of the inner mitochondrial membrane where it constitutes about 20% of the total lipid composition. It is essential for the optimal function of numerous enzymes that are involved in mitochondrial energy metabolism (Wikipedia). Cardiolipin biosynthesis occurs mainly in the mitochondria, but there also exists an alternative synthesis route for CDP-diacylglycerol that takes place in the endoplasmic reticulum. This second route may supplement this pathway. All membrane-localized enzymes are coloured dark green in the image. First, dihydroxyacetone phosphate (or glycerone phosphate) from glycolysis is used by the cytosolic enzyme glycerol-3-phosphate dehydrogenase [NAD(+)] to synthesize sn-glycerol 3-phosphate. Second, the mitochondrial outer membrane enzyme glycerol-3-phosphate acyltransferase esterifies an acyl-group to the sn-1 position of sn-glycerol 3-phosphate to form 1-acyl-sn-glycerol 3-phosphate (lysophosphatidic acid or LPA). Third, the enzyme 1-acyl-sn-glycerol-3-phosphate acyltransferase converts LPA into phosphatidic acid (PA or 1,2-diacyl-sn-glycerol 3-phosphate) by esterifying an acyl-group to the sn-2 position of the glycerol backbone. PA is then transferred to the inner mitochondrial membrane to continue cardiolipin synthesis. Fourth, magnesium-dependent phosphatidate cytidylyltransferase catalyzes the conversion of PA into CDP-diacylglycerol. Fifth, CDP-diacylglycerol--glycerol-3-phosphate 3-phosphatidyltransferase synthesizes phosphatidylglycerophosphate (PGP). Sixth, phosphatidylglycerophosphatase and protein-tyrosine phosphatase dephosphorylates PGP to form phosphatidylglycerol (PG). Last, cardiolipin synthase catalyzes the synthesis of cardiolipin by transferring a phosphatidyl group from a second CDP-diacylglycerol to PG. It requires a divalent metal cation cofactor.

Reactions among these elements:
1. Dihydroxyacetone phosphate + NADH => Glycerol 3-phosphate + NAD; catalysed by Glycerol-3-phosphate dehydrogenase [NAD(+)], cytoplasmic (GPD1)

Proteins:
Glycerol-3-phosphate dehydrogenase [NAD(+)], cytoplasmic (GPD1, P21695); 1-Acyl-sn-glycerol-3-phosphate acyltransferase epsilon (AGPAT5, Q9NUQ2); Phosphatidate cytidylyltransferase 2 (CDS2, O95674); CDP-diacylglycerol--glycerol-3-phosphate 3-phosphatidyltransferase, mitochondrial (PGS1, Q32NB8); Phosphatidylglycerophosphatase and protein-tyrosine phosphatase 1 (PTPMT1, Q8WUK0); Cardiolipin synthase (CRLS1, Q9UJA2); Glycerol-3-phosphate acyltransferase

Genes in the diagram:
GPAM

Metabolites:
CDP-DG(a-13:0/a-13:0); Coenzyme A; Cytidine monophosphate; Cytidine triphosphate; Dihydroxyacetone phosphate; Glycerol 3-phosphate; Hydrogen Ion; NAD; NADH; PG(16:0/16:0); Phosphate; Pyrophosphate; Tridecanoyl-CoA; Water

References:
PMID 16678169, PMID 21173190, PMID 22409430, PMID 16460752, PMID 24549054, PMID 7772607, PMID 14702039, PMID 17974005